AGORA2 Campylobacter jejuni subsp jejuni LMG 23223: Purine catabolism
Organism: Campylobacter jejuni subsp jejuni LMG 23223
11 reactions and 7 genes.

1. 5aizc decarboxylase, EC 4.1.1.21
   5-amino-1-(5-phospho-D-ribosyl)imidazole-4-carboxylate + proton -> 5-amino-1-(5-phospho-D-ribosyl)imidazole + Carbon dioxide  (cytosol)
   Genes: (unknown gene and CJE104_RS06440) or CJE104_RS06440

2. 5-Hydroxyisourate amidohydrolase
   5-Hydroxyisourate + Water <-> 5-Hydroxy-2-oxo-4-ureido-2,5-dihydro-1H-imidazole-5-carboxylate + proton  (cytosol)
   Genes: CJE104_RS01135 or WP_002872981.1 or WP_002854060.1

3. adenosine hydrolase, EC 3.2.2.8
   Adenosine + Water -> Adenine + D-ribose  (cytosol)
   Genes: CJE104_RS06150

4. Purine-Nucleoside Phosphorylase (Deoxyadenosine), EC 2.4.2.1
   2-deoxyadenosine + hydrogenphosphate <-> 2-Deoxy-D-ribose 1-phosphate + Adenine  (cytosol)
   Genes: WP_002869296.1

5. Purine-Nucleoside Phosphorylase (Deoxyguanosine), EC 2.4.2.1, 2.4.2.4
   Deoxyguanosine + hydrogenphosphate <-> 2-Deoxy-D-ribose 1-phosphate + Guanine  (cytosol)
   Genes: WP_002869296.1

6. Purine-Nucleoside Phosphorylase (Deoxyinosine), EC 2.4.2.1, 2.4.2.4
   Deoxyinosine + hydrogenphosphate <-> 2-Deoxy-D-ribose 1-phosphate + Hypoxanthine  (cytosol)
   Genes: WP_002869296.1

7. Purine-Nucleoside Phosphorylase (Inosine), EC 2.4.2.1, 2.4.2.15
   Inosine + hydrogenphosphate <-> Hypoxanthine + alpha-D-Ribose 1-phosphate  (cytosol)
   Genes: WP_002869296.1

8. Purine nucleoside:orthophosphate ribosyltransferase
   Nebularine + hydrogenphosphate <-> Purine + alpha-D-Ribose 1-phosphate  (cytosol)
   Genes: WP_002869296.1

9. Purine-Nucleoside Phosphorylase (Guanosine), EC 2.4.2.1, 2.4.2.15
   Guanosine + hydrogenphosphate <-> Guanine + alpha-D-Ribose 1-phosphate  (cytosol)
   Genes: WP_002869296.1

10. 5-Ureido-4-imidazole carboxylate hydrolase
   5-Ureido-4-imidazole carboxylate + Water + 2 proton <-> 4-Amino-5-imidazolecarboxylic acid + Carbon dioxide + Ammonium  (cytosol)
   Genes: CJE104_RS02590

11. Ureidoglycine aminohydrolase, EC 3.5.3.26
   Water + Ureidoglycine <-> Ammonium + (-)-Ureidoglycolate  (cytosol)
   Genes: CJE104_RS02590